iCH360 (elixir2026-project22/automatic_layout_following_our_rules): Citric Acid Cycle
Organism: Escherichia coli str. K-12 substr. MG1655
9 reactions and 19 genes.
The model file names no subsystems; reactions are grouped by the subsystem or pathway that their identifiers have in BiGG, VMH, KEGG or MetaCyc, so a group may be only a fragment of its pathway.

- Fumarate + Menaquinol 8 → Menaquinone 8 + Succinate in the cytosol. Fumarate reductase, encoded by frdA [b4154] and frdB [b4153] and frdC [b4152] and frdD [b4151].
- ATP + Coenzyme A + Succinate ⇌ ADP + Phosphate + Succinyl-CoA in the cytosol. Succinyl-CoA synthetase (ADP-forming) (EC 6.2.1.5), encoded by sucD [b0729] and sucC [b0728].
- Fumarate + H2O ⇌ L-Malate in the cytosol. Fumarase (EC 4.2.1.2), encoded by fumE [b2929] or fumD [b1675] or fumA [b1612] or fumB [b4122] or fumC [b1611].
- L-Malate + Nicotinamide adenine dinucleotide ⇌ H+ + Nicotinamide adenine dinucleotide - reduced + Oxaloacetate in the cytosol. Malate dehydrogenase (EC 1.1.1.37, 1.1.1.299), encoded by mdh [b3236].
- Acetyl-CoA + H2O + Oxaloacetate → Citrate + Coenzyme A + H+ in the cytosol. Citrate synthase (EC 2.3.3.16, 2.3.3.1, 2.3.3.3), encoded by gltA [b0720].
- Citrate ⇌ Cis-Aconitate + H2O in the cytosol. Aconitase (half-reaction A, Citrate hydro-lyase) (EC 4.2.1.3), encoded by acnB [b0118] or acnA [b1276].
- Cis-Aconitate + H2O ⇌ Isocitrate in the cytosol. Aconitase (half-reaction B, Isocitrate hydro-lyase) (EC 4.2.1.3), encoded by acnB [b0118] or acnA [b1276].
- Isocitrate + Nicotinamide adenine dinucleotide phosphate ⇌ 2-Oxoglutarate + CO2 + Nicotinamide adenine dinucleotide phosphate - reduced in the cytosol. Isocitrate dehydrogenase (NADP) (EC 1.1.1.42), encoded by icd [b1136].
- 2-Oxoglutarate + Coenzyme A + Nicotinamide adenine dinucleotide → CO2 + Nicotinamide adenine dinucleotide - reduced + Succinyl-CoA in the cytosol. 2-Oxogluterate dehydrogenase (EC 1.2.1.52, 2.3.1.61, 1.8.1.4, 1.2.4.2), encoded by sucA [b0726] and sucB [b0727] and lpd [b0116].